2576376.3 (emmamglass/PATHGENN): Retinol metabolism
Organism: Streptococcus sp. 1643
3 reactions and 4 genes.
The model file names no subsystems; reactions are grouped by the subsystem or pathway that their identifiers have in BiGG, VMH, KEGG or MetaCyc, so a group may be only a fragment of its pathway.
Gene identifiers with a prefix, such as kak:Kalk_16770, appear to be sequence matches in KEGG and can belong to other species.

1. rxn11894 (rxn11894_c), EC 1.1.1.-
   9-cis-Retinol + NADP <-> 9-cis-Retinal + NADPH + H+  (cytosol)
   Genes: kak:Kalk_16770 or atm:ANT_25440

2. Retinol: Nadp+ Oxidoreductase (rxn33016_c), EC 1.1.1.-, 1.1.1.300
   Retinol + NADP <-> Retinal + NADPH + H+  (cytosol)
   Genes: kak:Kalk_16770 or atm:ANT_25440

3. Retinol Dehydrogenase (rxn32074_c), EC 1.1.1.1, 1.1.1.105
   NAD + Retinol <-> NADH + H+ + Retinal  (cytosol)
   Genes: ene:ENT_01630 or dwd:DSCW_16050

Genes: kak:Kalk_16770, atm:ANT_25440, ene:ENT_01630, dwd:DSCW_16050